Biosynthesis of cofactors - Limnohabitans sp. DCL3
KEGG pathway lik01240
Organism: Limnohabitans sp. DCL3 (Prokaryotes > Bacteria > Betaproteobacteria > Limnohabitans)
Derived from the reference map by orthology, which does not show that the pathway is active here.
Only part of this genome's gene assignments is listed here.
Class: Pathway map

Pyrimidine ribonucleotide biosynthesis, UMP => UDP/UTP,CDP/CTP (module M00052, partly present)
1) UMP <=> UDP. ATP + UMP <=> ADP + UDP (R00158, EC 2.7.4.22). Catalysed by uridylate kinase: pyrH (ACHEXK_05715).
2) UDP <=> UTP. ATP + UDP <=> ADP + UTP (R00156, EC 2.7.4.6). Catalysed by nucleoside-diphosphate kinase: ndk (ACHEXK_06425).
3) UTP => CTP. Reaction R00571 or R00573.
4) CTP <=> CDP. ATP + CDP <=> ADP + CTP (R00570, EC 2.7.4.6). Catalysed by nucleoside-diphosphate kinase: ndk.

Further reactions
- L-Glutamate => L-Glutamyl-tRNA(Glu). tRNA(Glu) + L-Glutamate + ATP <=> L-Glutamyl-tRNA(Glu) + Diphosphate + AMP (R05578, EC 6.1.1.17). Catalysed by glutamyl-tRNA synthetase: gltX (ACHEXK_09680).
- L-Glutamyl-tRNA(Glu) => (S)-4-Amino-5-oxopentanoate. L-Glutamyl-tRNA(Glu) + NADPH + H+ <=> (S)-4-Amino-5-oxopentanoate + tRNA(Glu) + NADP+ (R04109, EC 1.2.1.70). Catalysed by glutamyl-tRNA reductase: hemA (ACHEXK_11750).
- Malonyl-[acp] methyl ester => 3-Ketoglutaryl-[acp] methyl ester. Malonyl-[acp] methyl ester + Malonyl-[acyl-carrier protein] <=> 3-Ketoglutaryl-[acp] methyl ester + CO2 + Acyl-carrier protein (R10115, EC 2.3.1.179). Catalysed by 3-oxoacyl-[acyl-carrier-protein] synthase II: fabF (ACHEXK_03330).
- Enoylglutaryl-[acp] methyl ester => Glutaryl-[acp] methyl ester. Enoylglutaryl-[acp] methyl ester + NADPH + H+ <=> Glutaryl-[acp] methyl ester + NADP+ (R10118, EC 1.3.1.10). Catalysed by enoyl-[acyl-carrier protein] reductase I: fabI (ACHEXK_06130).
- Glutaryl-[acp] methyl ester => 3-Ketopimeloyl-[acp] methyl ester. Glutaryl-[acp] methyl ester + Malonyl-[acyl-carrier protein] <=> 3-Ketopimeloyl-[acp] methyl ester + CO2 + Acyl-carrier protein (R10119, EC 2.3.1.179). Catalysed by 3-oxoacyl-[acyl-carrier-protein] synthase II: fabF.
- Enoylpimeloyl-[acp] methyl ester => Pimeloyl-[acyl-carrier protein] methyl ester. Enoylpimeloyl-[acp] methyl ester + NADPH + H+ <=> Pimeloyl-[acyl-carrier protein] methyl ester + NADP+ (R10122, EC 1.3.1.10). Catalysed by enoyl-[acyl-carrier protein] reductase I: fabI.
- GTP => 2,5-Diamino-6-(5-phospho-D-ribosylamino)pyrimidin-4(3H)-one. GTP + 4 H2O <=> Formate + 2,5-Diamino-6-(5-phospho-D-ribosylamino)pyrimidin-4(3H)-one + 2 Orthophosphate (R00425, EC 3.5.4.25). Catalysed by 3,4-dihydroxy 2-butanone 4-phosphate synthase / GTP cyclohydrolase II: ribBA (ACHEXK_05665).
- D-Ribulose 5-phosphate => L-3,4-Dihydroxybutan-2-one 4-phosphate. D-Ribulose 5-phosphate <=> L-3,4-Dihydroxybutan-2-one 4-phosphate + Formate (R07281, EC 4.1.99.12). Catalysed by 3,4-dihydroxy 2-butanone 4-phosphate synthase / GTP cyclohydrolase II: ribBA.
- Thiamin monophosphate => Thiamin diphosphate. ATP + Thiamin monophosphate <=> ADP + Thiamin diphosphate (R00617, EC 2.7.4.16). Catalysed by thiamine-monophosphate kinase: thiL (ACHEXK_13425).
- L-Glutamine => Carbamoyl phosphate. 2 ATP + L-Glutamine + HCO3- + H2O <=> 2 ADP + Orthophosphate + L-Glutamate + Carbamoyl phosphate (R00575, EC 6.3.5.5). Catalysed by carbamoyl-phosphate synthase large subunit: carB (ACHEXK_05790); carbamoyl-phosphate synthase small subunit: carA (ACHEXK_05785).
- Orotate + 5-Phospho-alpha-D-ribose 1-diphosphate => Orotidine 5'-phosphate. Orotidine 5'-phosphate + Diphosphate <=> Orotate + 5-Phospho-alpha-D-ribose 1-diphosphate (R01870, EC 2.4.2.10). Catalysed by orotate phosphoribosyltransferase: pyrE (ACHEXK_14000).
- ADP => ATP. ATP + NDP <=> ADP + Nucleoside triphosphate (R00331, EC 2.7.4.6). Catalysed by nucleoside-diphosphate kinase: ndk.
- L-Glutamate => gamma-L-Glutamyl-L-cysteine. ATP + L-Glutamate + L-Cysteine <=> ADP + Orthophosphate + gamma-L-Glutamyl-L-cysteine (R00894, EC 6.3.2.2). Catalysed by glutamate---cysteine ligase: gshA (ACHEXK_00505).
- Enzyme N6-(dihydrolipoyl)lysine <=> Enzyme N6-(lipoyl)lysine. Enzyme N6-(dihydrolipoyl)lysine + NAD+ <=> Enzyme N6-(lipoyl)lysine + NADH + H+ (R07618, EC 1.8.1.4). Catalysed by dihydrolipoyl dehydrogenase: lpdA (ACHEXK_06380), lpdA (ACHEXK_06840).
- L-Methionine => S-Adenosyl-L-methionine. Orthophosphate + Diphosphate + S-Adenosyl-L-methionine <=> ATP + L-Methionine + H2O (R00177, EC 2.5.1.6). Catalysed by S-adenosylmethionine synthetase: metK (ACHEXK_09660).
- Nicotinate => Nicotinate D-ribonucleotide. Nicotinate D-ribonucleotide + Diphosphate + ADP + Orthophosphate <=> Nicotinate + 5-Phospho-alpha-D-ribose 1-diphosphate + ATP + H2O + H+ (R01724, EC 6.3.4.21). Catalysed by nicotinate phosphoribosyltransferase: pncB (ACHEXK_07355).

Modules complete in this genome
- Adenine ribonucleotide biosynthesis, IMP => ADP,ATP (M00049)
